One subsystem of 823.3332 (emmamglass/ProbioticsAndWomensHealth), a genome-scale metabolic model of Parabacteroides distasonis: 7 reactions and 16 genes.
The model file names no subsystems; reactions are grouped by the subsystem or pathway that their identifiers have in BiGG, VMH, KEGG or MetaCyc, so a group may be only a fragment of its pathway.
Gene identifiers with a prefix, such as dex:HWD60_13890, appear to be sequence matches in KEGG and can belong to other species.

reaction | equation | compartment | EC | gene rule | PMID
2,3-Dehydroadipyl-Coa Hydratase | (3S)-3-Hydroxyadipyl-CoA <=> 5-Carboxy-2-pentenoyl-CoA + H2O | cytosol | 4.2.1.17 | dex:HWD60_13890 | -
2-phenylacetamide amidohydrolase | 2-Phenylacetamide + H2O + H+ <=> PACT + NH3 | cytosol | 3.5.1.4 | lagg:B0E33_10030 | -
Phenylacetate-Coa Ligase | ATP + CoA + PACT => PPi + AMP + 2 H+ + Phenylacetyl-CoA | cytosol | 6.2.1.30 | dalk:DSCA_28400 or pdi:BDI_1366 or parc:CI960_08180 or dwd:DSCW_47150 or pdi:BDI_1194 | -
R09840 | Phenylacetyl-CoA + H2O => 2-phenylacetate + CoA + H+ | cytosol | 3.1.2.- | pdi:BDI_2838 or upi:EJG51_003290 or fal:FRAAL3181 | -
Phenylacetyl-Coa:Oxygen Oxidoreductase (1,2-Epoxidizing) | NADPH + O2 + H+ + Phenylacetyl-CoA => 2-(1,2-Epoxy-1,2-dihydrophenyl)acetyl-CoA + H2O + NADP | cytosol | 1.14.13.149 | rti:DC20_18155 | -
Caffeoyl-CoA O-methyltransferase | Caffeoyl-CoA + S-Adenosyl-L-methionine <=> Feruloyl-CoA + S-Adenosyl-homocysteine + H+ | cytosol | 2.1.1.104 | pdi:BDI_3303 | -
Phenylalanine Transaminase | L-Glutamate + Phenylpyruvate <=> 2-Oxoglutarate + L-Phenylalanine | cytosol | 2.6.1.1, 2.6.1.5, 2.6.1.57 | pdi:BDI_3491 or pdi:BDI_0968 or mdv:C5Q96_00430 or pdi:BDI_2026 | -

Genes: dex:HWD60_13890, lagg:B0E33_10030, pdi:BDI_2838, upi:EJG51_003290, fal:FRAAL3181, dalk:DSCA_28400, pdi:BDI_1366, parc:CI960_08180, dwd:DSCW_47150, pdi:BDI_1194, pdi:BDI_3303, rti:DC20_18155, pdi:BDI_3491, pdi:BDI_0968, mdv:C5Q96_00430, pdi:BDI_2026

Subsystem: Phenylalanine metabolism